Butanoate metabolism in an organism or community that the file does not name
Subsystem of Model Exported from COBRA Toolbox (emilpaulitz/PCM), a genome-scale metabolic model of an organism or community that the file does not name. It holds 10 reactions and 36 genes.

1. pyruvate:pyruvate acetaldehydetransferase (decarboxylating);, EC 2.2.1.6
   2 Pyruvate + H+, proton => CO2, carbon dioxide + 2-Acetolactate  (chloroplast)
   Genes: LOC121967517 or LOC122052747

2. succinate:quinone oxidoreductase, EC 1.3.5.1
   Quinone + Succinate => 2 H+, proton + Fumarate + Hydroquinone  (chloroplast)
   Genes: lcl_NC_055990.1_prot_XP_042471262.1_4211
   Note: Imported from aragem model, gpr from Uniprot

3. rxn02527, EC 1.1.1.-
   NADH + H+, proton + Butanal => NAD+ + 1-Butanol  (chloroplast)
   Genes: lcl_NC_055986.1_prot_XP_042379892.1_2843 or lcl_NC_055987.1_prot_XP_042446175.1_2811 or lcl_NC_056000.1_prot_XP_042420630.1_3023 or lcl_NC_056001.1_prot_XP_042427693.1_3233 or lcl_NC_056004.1_prot_XP_042442480.1_1301 or lcl_NC_056005.1_prot_XP_042444606.1_1236
   Note: Imported from aragem model, gpr from Uniprot

4. rxn02528, EC 1.1.1.-
   NADPH + H+, proton + Butanal => NADP+ + 1-Butanol  (chloroplast)
   Genes: lcl_NC_055986.1_prot_XP_042379892.1_2843 or lcl_NC_055987.1_prot_XP_042446175.1_2811 or lcl_NC_056000.1_prot_XP_042420630.1_3023 or lcl_NC_056001.1_prot_XP_042427693.1_3233 or lcl_NC_056004.1_prot_XP_042442480.1_1301 or lcl_NC_056005.1_prot_XP_042444606.1_1236
   Note: Imported from aragem model, gpr from Uniprot

5. acetyl-CoA:acetyl-CoA C-acetyltransferase, EC 2.3.1.16, 2.3.1.9
   2 [FA0705] CoA 2:0 [Acetyl coenzyme A] + 4 H+, proton <=> CoA + Acetoacetyl-CoA  (chloroplast)
   Genes: lcl_NC_056004.1_prot_XP_042441517.1_2298 or lcl_NC_056004.1_prot_XP_042441518.1_2299 or lcl_NC_056005.1_prot_XP_042444457.1_2181 or lcl_NC_056005.1_prot_XP_042444458.1_2182 or lcl_NC_056006.1_prot_XP_042447370.1_177 or lcl_NC_056007.1_prot_XP_042449815.1_173 or lcl_NC_056007.1_prot_XP_042449816.1_174 or lcl_NC_056007.1_prot_XP_042449817.1_175
   Note: Evidence and GPR from Uniprot or BRENDA

6. acetyl-CoA:acetoacetyl-CoA C-acetyltransferase (thioester-hydrolysing, carboxymethyl-forming), EC 2.3.3.10
   H2O, water + [FA0705] CoA 2:0 [Acetyl coenzyme A] + Acetoacetyl-CoA => CoA + (S)-3-Hydroxy-3-methylglutaryl-CoA  (chloroplast)
   Genes: Potri.003G120300 or Potri.001G111700 or Potri.003G120400
   Note: Evidence and GPR from Uniprot or BRENDA

7. (S)-3-hydroxy-3-methylglutaryl-CoA acetoacetate-lyase (acetyl-CoA-forming), EC 4.1.3.4
   (S)-3-Hydroxy-3-methylglutaryl-CoA => [FA0705] CoA 2:0 [Acetyl coenzyme A] + 4 H+, proton + Acetoacetate  (chloroplast)
   Genes: Potri.001G274100 or Potri.009G068600 or Potri.006G036800 or Potri.016G035100
   Note: Evidence and GPR from Uniprot or BRENDA

8. 4-aminobutanoate:2-oxoglutarate aminotransferase, EC 2.6.1.19
   alpha-Ketoglutarate, 2-Oxoglutarate + H+, proton + 4-Aminobutanoate <=> Glutamate + Succinate semialdehyde  (chloroplast)
   Genes: Potri.016G018500 or Potri.006G020900
   Note: Evidence and GPR from Uniprot or BRENDA

9. L-glutamate 1-carboxy-lyase (4-aminobutanoate-forming), EC 4.1.1.15
   Glutamate + H+, proton => CO2, carbon dioxide + 4-Aminobutanoate  (chloroplast)
   Genes: Potri.T059300 or Potri.010G100500 or Potri.T059200 or Potri.008G141100 or Potri.004G075300 or Potri.004G075200 or Potri.012G039000
   Note: Evidence and GPR from Uniprot or BRENDA

10. succinate-semialdehyde:NAD+ oxidoreductase, EC 1.2.1.16, 1.2.1.24
   H2O, water + NAD+ + Succinate semialdehyde => NADH + H+, proton + Succinate  (chloroplast)
   Genes: Potri.016G102000 or Potri.010G174000 or Potri.008G081900
   Note: Evidence and GPR from Uniprot or BRENDA

Genes: LOC121967517, LOC122052747, lcl_NC_055990.1_prot_XP_042471262.1_4211, lcl_NC_055986.1_prot_XP_042379892.1_2843, lcl_NC_055987.1_prot_XP_042446175.1_2811, lcl_NC_056000.1_prot_XP_042420630.1_3023, lcl_NC_056001.1_prot_XP_042427693.1_3233, lcl_NC_056004.1_prot_XP_042442480.1_1301, lcl_NC_056005.1_prot_XP_042444606.1_1236, lcl_NC_056004.1_prot_XP_042441517.1_2298, lcl_NC_056004.1_prot_XP_042441518.1_2299, lcl_NC_056005.1_prot_XP_042444457.1_2181, lcl_NC_056005.1_prot_XP_042444458.1_2182, lcl_NC_056006.1_prot_XP_042447370.1_177, lcl_NC_056007.1_prot_XP_042449815.1_173, lcl_NC_056007.1_prot_XP_042449816.1_174, lcl_NC_056007.1_prot_XP_042449817.1_175, Potri.016G102000, Potri.010G174000, Potri.008G081900, Potri.001G274100, Potri.009G068600, Potri.006G036800, Potri.016G035100, Potri.003G120300, Potri.001G111700, Potri.003G120400, Potri.016G018500, Potri.006G020900, Potri.T059300, Potri.010G100500, Potri.T059200, Potri.008G141100, Potri.004G075300, Potri.004G075200, Potri.012G039000